A KEGG organism pathway
Organism: Streptomyces sp. ICC4 (Prokaryotes > Bacteria > Actinomycetota > Streptomyces)
Derived from the reference map by orthology, which does not show that the pathway is active here.
Only part of this genome's gene assignments is listed here.

Reaction sequence 1:
Step 1: ADP => dADP. dADP + Thioredoxin disulfide + H2O <=> Thioredoxin + ADP (R02017, EC 1.17.4.1). Catalysed by ribonucleoside-diphosphate reductase alpha chain: DRB89_08450, DRB89_30350; ribonucleoside-diphosphate reductase beta chain: DRB89_08455.
Step 2: dADP <=> dATP. ATP + dADP <=> ADP + dATP (R01137, EC 2.7.4.6). Catalysed by nucleoside-diphosphate kinase: DRB89_03100.
Step 3: New starting compound: GDP => dGDP. dGDP + Thioredoxin disulfide + H2O <=> GDP + Thioredoxin (R02019, EC 1.17.4.1). Catalysed by ribonucleoside-diphosphate reductase alpha chain: DRB89_08450, DRB89_30350; ribonucleoside-diphosphate reductase beta chain: DRB89_08455.
Step 4: dGDP <=> dGTP. ATP + dGDP <=> ADP + dGTP (R01857, EC 2.7.4.6). Catalysed by nucleoside-diphosphate kinase: DRB89_03100.
Step 5: New starting compound: CDP => dCDP. dCDP + Thioredoxin disulfide + H2O <=> Thioredoxin + CDP (R02024, EC 1.17.4.1). Catalysed by ribonucleoside-diphosphate reductase alpha chain: DRB89_08450, DRB89_30350; ribonucleoside-diphosphate reductase beta chain: DRB89_08455.
Step 6: dCDP <=> dCTP. ATP + dCDP <=> ADP + dCTP (R02326, EC 2.7.4.6). Catalysed by nucleoside-diphosphate kinase: DRB89_03100.
Step 7: New starting compound: UDP <=> dUDP. dUDP + Thioredoxin disulfide + H2O <=> Thioredoxin + UDP (R02018, EC 1.17.4.1). Catalysed by ribonucleoside-diphosphate reductase alpha chain: DRB89_08450, DRB89_30350; ribonucleoside-diphosphate reductase beta chain: DRB89_08455.
Step 8: dUDP <=> dUTP. ATP + dUDP <=> ADP + dUTP (R02331, EC 2.7.4.6). Catalysed by nucleoside-diphosphate kinase: DRB89_03100.

Reaction sequence 2:
Step 1: UDP <=> dUDP. Reaction R02018 (DRB89_08450, DRB89_30350, DRB89_08455), as in step 7 of reaction sequence 1.
Step 2: dUDP <=> dUTP. Reaction R02331 (DRB89_03100), as in step 8 of reaction sequence 1.
Step 3: dUTP => dUMP. dUTP + H2O <=> dUMP + Diphosphate (R02100, EC 3.6.1.23). Catalysed by dUTP diphosphatase: DRB89_29205.
Step 4: dUMP => dTMP. dUMP + 5,10-Methylenetetrahydrofolate <=> Dihydrofolate + dTMP (R02101, EC 2.1.1.45). Catalysed by thymidylate synthase: DRB89_34555.
Step 5: dTMP => dTDP. ATP + dTMP <=> ADP + dTDP (R02094, EC 2.7.4.9). Catalysed by dTMP kinase: DRB89_12430, DRB89_35430.
Step 6: dTDP <=> dTTP. ATP + dTDP <=> ADP + dTTP (R02093, EC 2.7.4.6). Catalysed by nucleoside-diphosphate kinase: DRB89_03100.

Reaction sequence 3:
Step 1: IMP => Xanthosine 5'-phosphate. IMP + NAD+ + H2O <=> Xanthosine 5'-phosphate + NADH + H+ (R01130, EC 1.1.1.205). Catalysed by IMP dehydrogenase: DRB89_13445, DRB89_13450.
Step 2: Xanthosine 5'-phosphate => GMP. ATP + Xanthosine 5'-phosphate + Ammonia <=> AMP + Diphosphate + GMP (R01230, EC 6.3.5.2). Catalysed by GMP synthase (glutamine-hydrolysing): DRB89_25495. Alternatively: ATP + Xanthosine 5'-phosphate + L-Glutamine + H2O <=> AMP + Diphosphate + GMP + L-Glutamate (R01231, EC 6.3.5.2). Catalysed by GMP synthase (glutamine-hydrolysing): DRB89_25495.
Step 3: GMP <=> GDP. ATP + GMP <=> ADP + GDP (R00332, EC 2.7.4.8). Catalysed by guanylate kinase: DRB89_35045.
Step 4: GDP <=> GTP. ATP + GDP <=> ADP + GTP (R00330, EC 2.7.4.6). Catalysed by nucleoside-diphosphate kinase: DRB89_03100.

Reaction sequence 4:
Step 1: UMP <=> UDP. ATP + UMP <=> ADP + UDP (R00158, EC 2.7.4.22). Catalysed by uridylate kinase: DRB89_29645.
Step 2: UDP <=> UTP. ATP + UDP <=> ADP + UTP (R00156, EC 2.7.4.6). Catalysed by nucleoside-diphosphate kinase: DRB89_03100.
Step 3: UTP => CTP. ATP + UTP + Ammonia <=> ADP + Orthophosphate + CTP (R00571, EC 6.3.4.2). Catalysed by CTP synthase: DRB89_25740. Alternatively: ATP + UTP + L-Glutamine + H2O <=> ADP + Orthophosphate + CTP + L-Glutamate (R00573, EC 6.3.4.2). Catalysed by CTP synthase: DRB89_25740.
Step 4: CTP <=> CDP. ATP + CDP <=> ADP + CTP (R00570, EC 2.7.4.6). Catalysed by nucleoside-diphosphate kinase: DRB89_03100.

Reaction sequence 5 (genes listed for only part of it):
Step 1: AMP => IMP. Reaction R00181.
Step 2: IMP => Inosine. IMP + H2O <=> Inosine + Orthophosphate (R01126, EC 3.1.3.5). Catalysed by 5'-nucleotidase: DRB89_17795; 5'-nucleotidase: DRB89_26470; 5'/3'-nucleotidase: DRB89_40965; 5'-nucleotidase / UDP-sugar diphosphatase: DRB89_01685.
Step 3: From the substrate of step 1: AMP => Adenosine. AMP + H2O <=> Adenosine + Orthophosphate (R00183, EC 3.1.3.5). Catalysed by 5'-nucleotidase: DRB89_17795; 5'-nucleotidase: DRB89_26470; 5'/3'-nucleotidase: DRB89_40965; 5'-nucleotidase / UDP-sugar diphosphatase: DRB89_01685.
Step 4: Adenosine => Inosine. Adenosine + H2O <=> Inosine + Ammonia (R01560, EC 3.5.4.4). Catalysed by adenosine deaminase: DRB89_21305, DRB89_21685; purine-nucleoside/S-methyl-5'-thioadenosine phosphorylase / adenosine deaminase: pgeF (DRB89_16410).
Step 5: Inosine <=> Hypoxanthine. Inosine + Orthophosphate <=> Hypoxanthine + alpha-D-Ribose 1-phosphate (R01863, EC 2.4.2.1). Catalysed by purine-nucleoside phosphorylase: DRB89_12745; purine-nucleoside/S-methyl-5'-thioadenosine phosphorylase / adenosine deaminase: pgeF.
Step 6: Hypoxanthine => Xanthine. Hypoxanthine + NAD+ + H2O <=> Xanthine + NADH + H+ (R01768, EC 1.17.1.4). Catalysed by xanthine dehydrogenase YagS FAD-binding subunit: DRB89_06375; xanthine dehydrogenase small subunit: DRB89_19140; xanthine dehydrogenase large subunit: xdhB (DRB89_19145).
Step 7: Xanthine => Urate. Xanthine + NAD+ + H2O <=> Urate + NADH + H+ (R02103, EC 1.17.1.4). Catalysed by xanthine dehydrogenase YagS FAD-binding subunit: DRB89_06375; xanthine dehydrogenase small subunit: DRB89_19140; xanthine dehydrogenase large subunit: xdhB.

Reaction sequence 6:
Step 1: IMP => N6-(1,2-Dicarboxyethyl)-AMP. GTP + IMP + L-Aspartate <=> GDP + Orthophosphate + N6-(1,2-Dicarboxyethyl)-AMP (R01135, EC 6.3.4.4). Catalysed by adenylosuccinate synthase: DRB89_03755.
Step 2: N6-(1,2-Dicarboxyethyl)-AMP => AMP. N6-(1,2-Dicarboxyethyl)-AMP <=> Fumarate + AMP (R01083, EC 4.3.2.2). Catalysed by adenylosuccinate lyase: DRB89_11635.
Step 3: AMP <=> ADP. ATP + AMP <=> 2 ADP (R00127, EC 2.7.4.3). Catalysed by adenylate kinase: DRB89_08705.
Step 4: ADP <=> ATP. ATP + NDP <=> ADP + Nucleoside triphosphate (R00331, EC 2.7.4.6). Catalysed by nucleoside-diphosphate kinase: DRB89_03100.

Reaction sequence 7 (genes listed for only part of it):
Step 1: GMP => Guanosine. GMP + H2O <=> Guanosine + Orthophosphate (R01227, EC 3.1.3.5). Catalysed by 5'-nucleotidase: DRB89_17795; 5'-nucleotidase: DRB89_26470; 5'/3'-nucleotidase: DRB89_40965; 5'-nucleotidase / UDP-sugar diphosphatase: DRB89_01685.
Step 2: Guanosine <=> Guanine. Guanosine + Orthophosphate <=> Guanine + alpha-D-Ribose 1-phosphate (R02147, EC 2.4.2.1). Catalysed by purine-nucleoside phosphorylase: DRB89_12745; purine-nucleoside/S-methyl-5'-thioadenosine phosphorylase / adenosine deaminase: pgeF.
Step 3: Guanine => Xanthine. Reaction R01676.
Step 4: Xanthine => Urate. Reaction R02103 (DRB89_06375, DRB89_19140, xdhB), as in step 7 of reaction sequence 5.

Further reactions:
* Adenine <=> AMP. AMP + Diphosphate <=> Adenine + 5-Phospho-alpha-D-ribose 1-diphosphate (R00190, EC 2.4.2.7). Catalysed by adenine phosphoribosyltransferase: DRB89_08320.
* Hypoxanthine => IMP. IMP + Diphosphate <=> Hypoxanthine + 5-Phospho-alpha-D-ribose 1-diphosphate (R01132, EC 2.4.2.8). Catalysed by hypoxanthine phosphoribosyltransferase: hpt (DRB89_15135).
* GMP => IMP. IMP + Ammonia + NADP+ <=> GMP + NADPH + H+ (R01134, EC 1.7.1.7). Catalysed by GMP reductase: DRB89_20060.
* dGTP => Deoxyguanosine. dGTP + H2O <=> Deoxyguanosine + Triphosphate (R01856, EC 3.1.5.1). Catalysed by dGTPase: DRB89_00135.
* dGMP => Deoxyguanosine. dGMP + H2O <=> Deoxyguanosine + Orthophosphate (R01968, EC 3.1.3.5). Catalysed by 5'-nucleotidase: DRB89_17795; 5'-nucleotidase: DRB89_26470; 5'/3'-nucleotidase: DRB89_40965; 5'-nucleotidase / UDP-sugar diphosphatase: DRB89_01685.
* Deoxyguanosine <=> Guanine. Deoxyguanosine + Orthophosphate <=> Guanine + 2-Deoxy-D-ribose 1-phosphate (R01969, EC 2.4.2.1). Catalysed by purine-nucleoside phosphorylase: DRB89_12745.
* Guanine => GMP. GMP + Diphosphate <=> Guanine + 5-Phospho-alpha-D-ribose 1-diphosphate (R01229, EC 2.4.2.8). Catalysed by hypoxanthine phosphoribosyltransferase: hpt.
* dGMP <=> dGDP. ATP + dGMP <=> ADP + dGDP (R02090, EC 2.7.4.8). Catalysed by guanylate kinase: DRB89_35045.
* Cytosine => Uracil. Cytosine + H2O <=> Uracil + Ammonia (R00974, EC 3.5.4.1). Catalysed by cytosine/creatinine deaminase: DRB89_22745, DRB89_40915.
* Uracil => UMP. UMP + Diphosphate <=> Uracil + 5-Phospho-alpha-D-ribose 1-diphosphate (R00966, EC 2.4.2.9). Catalysed by uracil phosphoribosyltransferase: DRB89_11495; pyrimidine operon attenuation protein / uracil phosphoribosyltransferase: DRB89_31910.
* UMP => Uridine. UMP + H2O <=> Uridine + Orthophosphate (R00963, EC 3.1.3.5). Catalysed by 5'-nucleotidase: DRB89_17795; 5'-nucleotidase: DRB89_26470; 5'/3'-nucleotidase: DRB89_40965; 5'-nucleotidase / UDP-sugar diphosphatase: DRB89_01685.
* Uridine => UMP. ATP + Uridine <=> ADP + UMP (R00964, EC 2.7.1.48). Catalysed by uridine kinase: DRB89_39025.
* Uridine => UMP. GTP + Uridine <=> GDP + UMP (R00968, EC 2.7.1.48). Catalysed by uridine kinase: DRB89_39025.
* CMP => Cytidine. CMP + H2O <=> Cytidine + Orthophosphate (R00511, EC 3.1.3.5). Catalysed by 5'-nucleotidase: DRB89_17795; 5'-nucleotidase: DRB89_26470; 5'/3'-nucleotidase: DRB89_40965; 5'-nucleotidase / UDP-sugar diphosphatase: DRB89_01685.
* Cytidine => CMP. ATP + Cytidine <=> ADP + CMP (R00513, EC 2.7.1.48). Catalysed by uridine kinase: DRB89_39025.
* CMP <=> CDP. ATP + CMP <=> ADP + CDP (R00512, EC 2.7.4.25). Catalysed by CMP/dCMP kinase: DRB89_37745.
* Cytidine => CMP. GTP + Cytidine <=> GDP + CMP (R00517, EC 2.7.1.48). Catalysed by uridine kinase: DRB89_39025.
* Cytidine => Uridine. Cytidine + H2O <=> Uridine + Ammonia (R01878, EC 3.5.4.5). Catalysed by cytidine deaminase: DRB89_21255.
* dUMP => dUDP. ATP + dUMP <=> ADP + dUDP (R02098, EC 2.7.4.9). Catalysed by dTMP kinase: DRB89_12430, DRB89_35430.
* dUMP => Deoxyuridine. dUMP + H2O <=> Deoxyuridine + Orthophosphate (R02102, EC 3.1.3.5). Catalysed by 5'-nucleotidase: DRB89_17795; 5'-nucleotidase: DRB89_26470; 5'/3'-nucleotidase: DRB89_40965; 5'-nucleotidase / UDP-sugar diphosphatase: DRB89_01685.
* Deoxyuridine => dUMP. ATP + Deoxyuridine <=> ADP + dUMP (R02099, EC 2.7.1.21). Catalysed by thymidine kinase: DRB89_12505, DRB89_15305.
* dCMP => Deoxycytidine. dCMP + H2O <=> Deoxycytidine + Orthophosphate (R01664, EC 3.1.3.5). Catalysed by 5'-nucleotidase: DRB89_17795; 5'-nucleotidase: DRB89_26470; 5'/3'-nucleotidase: DRB89_40965; 5'-nucleotidase / UDP-sugar diphosphatase: DRB89_01685.
* dCMP <=> dCDP. ATP + dCMP <=> ADP + dCDP (R01665, EC 2.7.4.25). Catalysed by CMP/dCMP kinase: DRB89_37745.
* Deoxycytidine => Deoxyuridine. Deoxycytidine + H2O <=> Deoxyuridine + Ammonia (R02485, EC 3.5.4.5). Catalysed by cytidine deaminase: DRB89_21255.
* dCTP => dUTP. dCTP + H2O <=> dUTP + Ammonia (R02325, EC 3.5.4.13). Catalysed by dCTP deaminase: DRB89_01695, dcd (DRB89_01700), DRB89_02195.
* dTMP => Thymidine. dTMP + H2O <=> Thymidine + Orthophosphate (R01569, EC 3.1.3.5). Catalysed by 5'-nucleotidase: DRB89_17795; 5'-nucleotidase: DRB89_26470; 5'/3'-nucleotidase: DRB89_40965; 5'-nucleotidase / UDP-sugar diphosphatase: DRB89_01685.
* Thymidine => dTMP. ATP + Thymidine <=> ADP + dTMP (R01567, EC 2.7.1.21). Catalysed by thymidine kinase: DRB89_12505, DRB89_15305.
* Thymidine <=> Thymine. Thymidine + Orthophosphate <=> Thymine + 2-Deoxy-D-ribose 1-phosphate (R01570, EC 2.4.2.4). Catalysed by thymidine phosphorylase: DRB89_21260.
* Adenosine <=> AMP. ATP + Adenosine <=> ADP + AMP (R00185, EC 2.7.1.20). Catalysed by adenosine kinase: DRB89_02315, DRB89_06160.
* Adenosine <=> Adenine. Adenosine + Orthophosphate <=> Adenine + alpha-D-Ribose 1-phosphate (R01561, EC 2.4.2.1). Catalysed by purine-nucleoside phosphorylase: DRB89_12745; purine-nucleoside/S-methyl-5'-thioadenosine phosphorylase / adenosine deaminase: pgeF.
* Xanthine => Xanthosine 5'-phosphate. Xanthosine 5'-phosphate + Diphosphate <=> Xanthine + 5-Phospho-alpha-D-ribose 1-diphosphate (R02142, EC 2.4.2.8). Catalysed by hypoxanthine phosphoribosyltransferase: hpt.
* Xanthosine 5'-phosphate => Xanthosine. Xanthosine 5'-phosphate + H2O <=> Xanthosine + Orthophosphate (R02719, EC 3.1.3.5). Catalysed by 5'-nucleotidase: DRB89_17795; 5'-nucleotidase: DRB89_26470; 5'/3'-nucleotidase: DRB89_40965; 5'-nucleotidase / UDP-sugar diphosphatase: DRB89_01685.
* Xanthosine <=> Xanthine. Xanthosine + Orthophosphate <=> Xanthine + alpha-D-Ribose 1-phosphate (R02297, EC 2.4.2.1). Catalysed by purine-nucleoside phosphorylase: DRB89_12745.
* XTP => Xanthosine 5'-phosphate. XTP + H2O <=> Xanthosine 5'-phosphate + Diphosphate (R02720, EC 3.6.1.66). Catalysed by XTP/dITP diphosphohydrolase: rdgB (DRB89_31230).
* dIDP <=> dITP. ATP + dIDP <=> ADP + dITP (R03530, EC 2.7.4.6). Catalysed by nucleoside-diphosphate kinase: DRB89_03100.
* dITP => 2'-Deoxyinosine 5'-phosphate. dITP + H2O <=> 2'-Deoxyinosine 5'-phosphate + Diphosphate (R03531, EC 3.6.1.66). Catalysed by XTP/dITP diphosphohydrolase: rdgB.
* 2'-Deoxyinosine 5'-phosphate => Deoxyinosine. 2'-Deoxyinosine 5'-phosphate + H2O <=> Deoxyinosine + Orthophosphate (R12958, EC 3.1.3.5). Catalysed by 5'-nucleotidase: DRB89_17795; 5'-nucleotidase: DRB89_26470; 5'/3'-nucleotidase: DRB89_40965; 5'-nucleotidase / UDP-sugar diphosphatase: DRB89_01685.
* Deoxyinosine <=> Hypoxanthine. Deoxyinosine + Orthophosphate <=> Hypoxanthine + 2-Deoxy-D-ribose 1-phosphate (R02748, EC 2.4.2.1). Catalysed by purine-nucleoside phosphorylase: DRB89_12745.
* IDP <=> ITP. ATP + IDP <=> ADP + ITP (R00722, EC 2.7.4.6). Catalysed by nucleoside-diphosphate kinase: DRB89_03100.
* dAMP <=> dADP. ATP + dAMP <=> ADP + dADP (R01547, EC 2.7.4.3). Catalysed by adenylate kinase: DRB89_08705.
* dAMP => Deoxyadenosine. dAMP + H2O <=> Deoxyadenosine + Orthophosphate (R02088, EC 3.1.3.5). Catalysed by 5'-nucleotidase: DRB89_17795; 5'-nucleotidase: DRB89_26470; 5'/3'-nucleotidase: DRB89_40965; 5'-nucleotidase / UDP-sugar diphosphatase: DRB89_01685.
* Deoxyadenosine => Deoxyinosine. Deoxyadenosine + H2O <=> Deoxyinosine + Ammonia (R02556, EC 3.5.4.4). Catalysed by adenosine deaminase: DRB89_21305, DRB89_21685.
* Deoxyadenosine <=> Adenine. Deoxyadenosine + Orthophosphate <=> Adenine + 2-Deoxy-D-ribose 1-phosphate (R02557, EC 2.4.2.1). Catalysed by purine-nucleoside phosphorylase: DRB89_12745.

The pathway described above: Nucleotide metabolism - Streptomyces sp. ICC4
KEGG pathway stic01232
Class: Pathway map

Modules complete in this genome:
* Adenine ribonucleotide biosynthesis, IMP => ADP,ATP (M00049)
* Guanine ribonucleotide biosynthesis, IMP => GDP,GTP (M00050)
* Pyrimidine ribonucleotide biosynthesis, UMP => UDP/UTP,CDP/CTP (M00052)
* Deoxyribonucleotide biosynthesis, ADP/GDP/CDP/UDP => dATP/dGTP/dCTP/dUTP (M00053)
* Pyrimidine deoxyribonucleotide biosynthesis, UDP => dTTP (M00938)
* Adenine ribonucleotide degradation, AMP => Urate (M00958)
